BiGGr 562_34086, a genome-scale metabolic model of Escherichia coli (genome 562.34086): subsystems with one or two reactions
The model file names no subsystems; reactions are grouped by the subsystem or pathway that their identifiers have in BiGG, VMH, KEGG or MetaCyc, so a group may be only a fragment of its pathway.

Inorganic polyphosphates metabolism
1. inorganic diphosphatase
   H2O + diphosphate(3-) -> hydron + 2 phosphate  (cytosol)
   Genes: NAKBLPNE_02374 or NAKBLPNE_02628 or NAKBLPNE_00586

Vitamins & Cofactor Biosynthesis
1. malate dehydrogenase, EC 1.1.1.299, 1.1.1.37
   (S)-malate(2-) + NAD(1-) <-> hydron + NADH(2-) + oxaloacetate(2-)  (cytosol)
   Genes: NAKBLPNE_01801

Nicotinate and nicotinamide metabolism
1. NAD diphosphatase, EC 3.6.1.22, 3.6.1.9
   H2O + NAD(1-) -> adenosine 5'-monophosphate(2-) + 2 hydron + NMN(-)  (cytosol)
   Genes: NAKBLPNE_00881 or NAKBLPNE_02714

Cell Wall/Membrane/Envelope Metabolism
1. UDP-N-acetylglucosamine 1-carboxyvinyltransferase
   phosphonatoenolpyruvate + UDP-N-acetyl-alpha-D-glucosamine(2-) -> phosphate + UDP-N-acetyl-3-O-(1-carboxylatovinyl)-alpha-D-glucosamine(3-)  (cytosol)
   Genes: NAKBLPNE_01844

Folate biosynthesis
1. 6-hydroxymethyl-dihydropterin pyrophosphokinase
   2-amino-6-(hydroxymethyl)-7,8-dihydropteridin-4-ol + ATP(4-) -> (2-amino-4-hydroxy-7,8-dihydropteridin-6-yl)methyl diphosphate(3-) + adenosine 5'-monophosphate(2-) + hydron  (cytosol)
   Genes: NAKBLPNE_00243

Nucleotides and nucleic acids
1. uricase, EC 1.7.3.3
   2 H2O + dioxygen + 7H-purine-2,6,8-triol -> 1-(5-hydroxy-2-oxo-2,3-dihydroimidazol-4-yl)urea + CO2 + hydrogen peroxide  (cytosol)

Carbohydrate Metabolism
1. Phosphofructokinase
   ATP(4-) + D-tagatopyranose 1-phosphate(2-) -> ADP(3-) + hydron + D-tagatofuranose 1,6-bisphosphate(4-)  (cytosol)
   Genes: NAKBLPNE_00972

Pyrimidine metabolism
1. aspartate carbamoyltransferase, EC 2.1.3.2
   L-aspartate(1-) + carbamoyl phosphate(2-) -> N-carbamoyl-L-aspartate(2-) + hydron + phosphate  (cytosol)
   Genes: (NAKBLPNE_00568 and NAKBLPNE_00567) or NAKBLPNE_00567

Amino Acid Metabolism
1. threonine synthase
   H2O + O-phosphonato-L-homoserine(2-) -> phosphate + L-threonine zwitterion  (cytosol)
   Genes: NAKBLPNE_00389
2. histidinol-phosphatase
   H2O + L-histidinol phosphate(1-) -> L-histidinol(1+) + phosphate  (cytosol)
   Genes: NAKBLPNE_04562

Glycine, serine and threonine metabolism
1. betaine-aldehyde dehydrogenase, EC 1.2.1.8
   betaine aldehyde + H2O + NAD(1-) -> glycine betaine + 2 hydron + NADH(2-)  (cytosol)
   Genes: NAKBLPNE_00106

Alternate Carbon and Nitrogen source, Amines and Polyamines Metabolism
1. betaine-aldehyde dehydrogenase, EC 1.2.1.8
   betaine aldehyde + H2O + NADP(3-) -> glycine betaine + 2 hydron + NADPH(4-)  (cytosol)
   Genes: NAKBLPNE_00106

Galactose metabolism
1. a-galactosidase (melibiose), EC 3.2.1.20, 3.2.1.22
   H2O + melibiose -> alpha-D-galactose + D-glucopyranose  (cytosol)
   Genes: NAKBLPNE_00723

Amino acids and related molecules
1. phosphoribosyl-AMP cyclohydrolase, EC 3.5.4.19
   H2O + 1-(5-phosphonato-beta-D-ribosyl)-5'-AMP(4-) -> 1-(5-phospho-beta-D-ribosyl)-5-[(5-phospho-beta-D-ribosylamino)methylideneamino]imidazole-4-carboxamide(4-)  (cytosol)
   Genes: NAKBLPNE_04566

ROS Detoxification
1. catalase, EC 1.11.1.21, 1.11.1.6
   2 hydrogen peroxide -> 2 H2O + dioxygen  (cytosol)
   Genes: NAKBLPNE_04077 or NAKBLPNE_00939

Other Amino Acid Metabolism
1. choline dehydrogenase, EC 1.1.1, 1.1.1.1
   choline + NAD(1-) -> betaine aldehyde + hydron + NADH(2-)  (cytosol)
   Genes: NAKBLPNE_00107

Carbohydrates and related molecules
1. gluconokinase, EC 2.7.1.12
   ATP(4-) + D-gluconate -> 6-phosphonatooxy-D-gluconate + ADP(3-) + hydron  (cytosol)
   Genes: NAKBLPNE_01602 or NAKBLPNE_00546
2. tartronate semialdehyde reductase, EC 1.1.1, 1.1.1.60
   2-hydroxy-3-oxopropanoate + hydron + NADH(2-) <-> D-glycerate + NAD(1-)  (cytosol)
   Genes: NAKBLPNE_05159 or NAKBLPNE_01906

Alternate Carbon
1. Trans-aconitate methyltransferase, EC 2.1.1.144
   trans-aconitate(3-) + (S)-S-adenosyl-L-methionine -> (2E)-3-(methoxycarbonyl)pent-2-enedioate(2-) + S-adenosyl-L-homocysteine zwitterion  (cytosol)
   Genes: NAKBLPNE_03840
2. aconitate isomerase (spontaneous), EC 5.3.3.7
   trans-aconitate(3-) <-> cis-aconitate(3-)  (cytosol)
   Genes: none (spontaneous)

Biomass and maintenance functions
1. ATP maintenance requirement, EC 3.6.1.15, 3.6.1.3, 3.6.1.5
   ATP(4-) + H2O -> ADP(3-) + hydron + phosphate  (cytosol)

Glutathione metabolism
1. glutathione peridoxase, EC 1.11.1.9
   2 glutathionate(1-) + hydrogen peroxide -> glutathione disulfide(2-) + 2 H2O  (cytosol)
   Genes: NAKBLPNE_04056

Vitamin B6 metabolism
1. Pyridoxine:NADP+4-oxidoreductase, EC 1.1.1.65
   NADP(3-) + pyridoxine -> hydron + NADPH(4-) + pyridoxal  (cytosol)
   Genes: NAKBLPNE_03646

Benzoate degradation
1. 3-oxoadipyl-CoA thiolase, EC 2.3.1.16, 2.3.1.174
   coenzyme A(4-) + 3-oxoadipyl-CoA(5-) -> acetyl-CoA(4-) + succinyl-CoA(5-)  (cytosol)
   Genes: GAP